Model Exported from COBRA Toolbox (emilpaulitz/PCM): Glycolysis / Gluconeogenesis
Organism: an organism or community that the file does not name
15 reactions and 36 genes.

1. 2-phospho-D-glycerate hydro-lyase (phosphoenolpyruvate-forming), EC 4.2.1.11
   2-Phosphoglycerate ⇌ H2O, water + Phosphoenolpyruvate  (chloroplast)
   Genes: LOC25486813 or lcl_NC_053043.1_prot_XP_013463993.1_2615

2. acetaldehyde:NAD+ oxidoreductase, EC 1.2.1.3, 1.2.1.5
   H2O, water + NAD+ + Acetaldehyde → NADH + Acetate + 2 H+, proton  (chloroplast)
   Genes: LOC11441005
   Note: Imported from aragem model, gpr from Uniprot

3. Acetate:CoA ligase (AMP-forming), EC 6.2.1.1
   Adenosine 5-triphosphate + CoA + Acetate → Diphosphate, Pyrophosphate + Adenosine 5-monophosphate + [FA0705] CoA 2:0 [Acetyl coenzyme A]  (chloroplast)
   Genes: LOC11437257

4. pyruvate:pyruvate acetaldehydetransferase (decarboxylating);, EC 2.2.1.6
   2 Pyruvate + H+, proton → CO2, carbon dioxide + 2-Acetolactate  (chloroplast)
   Genes: LOC11421182 or LOC11425585 or lcl_NC_053044.1_prot_XP_003602806.1_4703

5. ATP:D-fructose-6-phosphate 1-phosphotransferase, EC 2.7.1.11
   Adenosine 5-triphosphate + H+, proton + D-Fructose 6-phosphate → Adenosine 5-diphosphate + Fructose 1,6-bisphosphate  (chloroplast)
   Genes: LOC11410489 or LOC11423706 or lcl_NC_053049.1_prot_XP_003628914.1_2867

6. Pyr kinase, EC 2.7.1.40
   Adenosine 5-diphosphate + Phosphoenolpyruvate + H+, proton → Adenosine 5-triphosphate + Pyruvate  (chloroplast)
   Genes: (At1g32440 and At3g22960) or (At3g22960 and At5g52920)

7. ATP:pyruvate,phosphate phosphotransferase, EC 2.7.9.1
   Adenosine 5-triphosphate + Orthophosphate + Pyruvate → Diphosphate, Pyrophosphate + Adenosine 5-monophosphate + Phosphoenolpyruvate + H+, proton  (chloroplast)
   Genes: lcl_NC_053045.1_prot_XP_039689442.1_5810 or lcl_NC_053045.1_prot_XP_039689443.1_5811

8. alpha-D-Glucose 1-phosphate 1,6-phosphomutase, EC 5.4.2.2
   2 H+, proton + Glucose 1-phosphate ⇌ alpha-D-Glucose 6-phosphate  (chloroplast)
   Genes: LOC11414670 or lcl_NC_053042.1_prot_XP_003592358.1_5220

9. enzyme N6-(dihydrolipoyl)lysine:NAD+ oxidoreductase, EC 1.8.1.4
   NAD+ + Enzyme N6-(dihydrolipoyl)lysine ⇌ NADH + H+, proton + Enzyme N6-(lipoyl)lysine  (chloroplast)
   Genes: (lcl_NC_053045.1_prot_XP_003610456.1_6634 or lcl_NC_053045.1_prot_XP_003610457.2_6635) and lcl_NC_053045.1_prot_XP_013458339.1_6041 and lcl_NC_053046.1_prot_XP_003611464.1_715 and lcl_NC_053042.1_prot_XP_003589000.1_510

10. (S)-lactate:NAD+ oxidoreductase, EC 1.1.1.27
   NAD+ + (S)-Lactate ⇌ NADH + Pyruvate + 2 H+, proton  (chloroplast)
   Genes: Potri.003G111200 or Potri.001G122400
   Note: Evidence and GPR from Uniprot or BRENDA

11. ATP:pyruvate,water phosphotransferase, EC 2.7.9.2
   H2O, water + Adenosine 5-triphosphate + Pyruvate → Orthophosphate + Adenosine 5-monophosphate + Phosphoenolpyruvate + 2 H+, proton  (chloroplast)
   Genes: GRMZM2G412611_T01.CDS
   Note: Evidence and GPR from Uniprot or BRENDA

12. 2-(alpha-Hydroxyethyl)thiamine diphosphate:lipoamide, EC 1.2.4.1
   2-(alpha-Hydroxyethyl)thiamine diphosphate + Enzyme N6-(lipoyl)lysine ⇌ ThPP, Thiamine pyrophosphate + (R)-N6-(S8-acetyldihydrolipoyl)-L-lysine residue  (chloroplast)
   Genes: LOC11411402 or LOC11414398 or LOC120577439 or LOC25500614 or lcl_NC_053044.1_prot_XP_003601157.1_3174 or lcl_NC_053049.1_prot_XP_013444545.1_985 or lcl_NC_053049.1_prot_XP_039684813.1_3673

13. rxn00544, EC 4.1.1.1
   ThPP, Thiamine pyrophosphate + Acetaldehyde → 2-(alpha-Hydroxyethyl)thiamine diphosphate  (chloroplast)
   Note: Evidence and GPR from Uniprot or BRENDA

14. D-glyceraldehyde-3-phosphate aldose-ketose-isomerase, EC 5.3.1.1
   Glyceraldehyde 3-phosphate ⇌ Dihydroxyacetone phosphate  (chloroplast)
   Genes: LOC25499344 or lcl_NC_053048.1_prot_XP_013450029.1_4142

15. D-phosphoglycerate 2,3-phosphomutase, EC 5.4.2.11, 5.4.2.12
   2-Phosphoglycerate ⇌ 3-Phosphoglycerate  (chloroplast)
   Genes: LOC25489422 or lcl_NC_053044.1_prot_XP_013460855.1_3040